# Biosynthesis of nucleotide sugars - Ruegeria conchae
KEGG pathway rcon01250
Organism: Ruegeria conchae (Prokaryotes > Bacteria > Alphaproteobacteria > Ruegeria)
Genes are placed on KEGG's reference pathway by orthology. The organism may not use every step.
Class: Pathway map

[UDP-MurNAc biosynthesis, Fru-6P => UDP-MurNAc (module M00995, complete in this genome)]
(1) D-Fructose 6-phosphate => D-Glucosamine 6-phosphate. L-Glutamine + D-Fructose 6-phosphate <=> L-Glutamate + D-Glucosamine 6-phosphate (R00768, EC 2.6.1.16). Catalysed by glutamine---fructose-6-phosphate transaminase (isomerizing): K3740_06755, glmS (K3740_12075).
(2) D-Glucosamine 6-phosphate => alpha-D-Glucosamine 1-phosphate. alpha-D-Glucosamine 1-phosphate <=> D-Glucosamine 6-phosphate (R02060, EC 5.4.2.10). Catalysed by phosphoglucosamine mutase: glmM (K3740_06515).
(3) alpha-D-Glucosamine 1-phosphate => N-Acetyl-alpha-D-glucosamine 1-phosphate. Acetyl-CoA + alpha-D-Glucosamine 1-phosphate <=> CoA + N-Acetyl-alpha-D-glucosamine 1-phosphate (R05332, EC 2.3.1.157). Catalysed by bifunctional UDP-N-acetylglucosamine pyrophosphorylase / glucosamine-1-phosphate N-acetyltransferase: glmU (K3740_12070).
(4) N-Acetyl-alpha-D-glucosamine 1-phosphate => UDP-N-acetyl-alpha-D-glucosamine. UTP + N-Acetyl-alpha-D-glucosamine 1-phosphate <=> Diphosphate + UDP-N-acetyl-alpha-D-glucosamine (R00416, EC 2.7.7.23). Catalysed by bifunctional UDP-N-acetylglucosamine pyrophosphorylase / glucosamine-1-phosphate N-acetyltransferase: glmU.
(5) UDP-N-acetyl-alpha-D-glucosamine => UDP-N-acetyl-3-(1-carboxyvinyl)-D-glucosamine. Phosphoenolpyruvate + UDP-N-acetyl-alpha-D-glucosamine <=> UDP-N-acetyl-3-(1-carboxyvinyl)-D-glucosamine + Orthophosphate (R00660, EC 2.5.1.7). Catalysed by UDP-N-acetylglucosamine 1-carboxyvinyltransferase: murA (K3740_15145).
(6) UDP-N-acetyl-3-(1-carboxyvinyl)-D-glucosamine => UDP-N-acetylmuramate. UDP-N-acetylmuramate + NAD+ <=> UDP-N-acetyl-3-(1-carboxyvinyl)-D-glucosamine + NADH + H+ (R03191, EC 1.3.1.98). Catalysed by UDP-N-acetylmuramate dehydrogenase: murB (K3740_05325). Alternatively: UDP-N-acetylmuramate + NADP+ <=> UDP-N-acetyl-3-(1-carboxyvinyl)-D-glucosamine + NADPH + H+ (R03192, EC 1.3.1.98). Catalysed by UDP-N-acetylmuramate dehydrogenase: murB.

[dTDP-L-Rha biosynthesis, Glc-1P => dTDP-L-Rha (module M00793, complete in this genome)]
(1) D-Glucose 1-phosphate => dTDP-glucose. dTTP + D-Glucose 1-phosphate <=> Diphosphate + dTDP-glucose (R02328, EC 2.7.7.24). Catalysed by glucose-1-phosphate thymidylyltransferase: rfbA (K3740_21275).
(2) dTDP-glucose => dTDP-4-oxo-6-deoxy-D-glucose. dTDP-glucose <=> dTDP-4-oxo-6-deoxy-D-glucose + H2O (R06513, EC 4.2.1.46). Catalysed by dTDP-glucose 4,6-dehydratase: rfbB (K3740_21285).
(3) dTDP-4-oxo-6-deoxy-D-glucose <=> dTDP-4-dehydro-beta-L-rhamnose (R06514, EC 5.1.3.13). Catalysed by dTDP-4-dehydrorhamnose 3,5-epimerase: rfbC (K3740_21290).
(4) dTDP-4-dehydro-beta-L-rhamnose => dTDP-L-rhamnose. dTDP-L-rhamnose + NADP+ <=> dTDP-4-dehydro-beta-L-rhamnose + NADPH + H+ (R02777, EC 1.1.1.133). Catalysed by dTDP-4-dehydrorhamnose reductase: rfbD (K3740_21280).

[GDP-Man biosynthesis, Fru-6P => GDP-Man (module M01000, complete in this genome)]
(1) D-Fructose 6-phosphate <=> D-Mannose 6-phosphate. D-Mannose 6-phosphate <=> D-Fructose 6-phosphate (R00772, EC 5.3.1.8). Catalysed by mannose-1-phosphate guanylyltransferase / mannose-6-phosphate isomerase: K3740_22275.
(2) D-Mannose 6-phosphate <=> D-Mannose 1-phosphate (R01818, EC 5.4.2.8). Catalysed by phosphomannomutase / phosphoglucomutase: K3740_13175.
(3) D-Mannose 1-phosphate => GDP-mannose. GTP + D-Mannose 1-phosphate <=> Diphosphate + GDP-mannose (R00885, EC 2.7.7.13). Catalysed by mannose-1-phosphate guanylyltransferase / mannose-6-phosphate isomerase: K3740_22275.

[GDP-L-Fuc biosynthesis, GDP-Man => GDP-L-Fuc (module M01016, complete in this genome)]
(1) GDP-mannose => GDP-4-dehydro-6-deoxy-D-mannose. GDP-mannose <=> GDP-4-dehydro-6-deoxy-D-mannose + H2O (R00888, EC 4.2.1.47). Catalysed by GDPmannose 4,6-dehydratase: gmd (K3740_22290).
(2) GDP-4-dehydro-6-deoxy-D-mannose => GDP-L-fucose. GDP-L-fucose + NADP+ <=> GDP-4-dehydro-6-deoxy-D-mannose + NADPH + H+ (R05692, EC 1.1.1.271). Catalysed by GDP-L-fucose synthase: K3740_22285.

[UDP-GlcA/GalA biosynthesis, UDP-Glc => UDP-GlcA => UDP-GalA (module M00999, complete in this genome)]
(1) UDP-glucose => UDP-glucuronate. UDP-glucose + H2O + 2 NAD+ <=> UDP-glucuronate + 2 NADH + 2 H+ (R00286, EC 1.1.1.22). Catalysed by UDPglucose 6-dehydrogenase: K3740_22630.
(2) UDP-glucuronate <=> UDP-D-galacturonate (R01385, EC 5.1.3.6). Catalysed by UDP-glucuronate 4-epimerase: K3740_22125.

[UDP-ManNAc3NAcA biosynthesis, UDP-GlcNAc => UDP-ManNAc3NAcA (module M01035, partly present)]
(1) UDP-N-acetyl-alpha-D-glucosamine => UDP-N-acetyl-2-amino-2-deoxy-D-glucuronate. UDP-N-acetyl-alpha-D-glucosamine + 2 NAD+ + H2O <=> UDP-N-acetyl-2-amino-2-deoxy-D-glucuronate + 2 NADH + 2 H+ (R00421, EC 1.1.1.136). Catalysed by UDP-N-acetyl-D-glucosamine dehydrogenase: K3740_17760.
(2) UDP-N-acetyl-2-amino-2-deoxy-D-glucuronate => UDP-2-acetamido-2-deoxy-alpha-D-ribo-hex-3-uluronate. UDP-N-acetyl-2-amino-2-deoxy-D-glucuronate + NAD+ <=> UDP-2-acetamido-2-deoxy-alpha-D-ribo-hex-3-uluronate + NADH + H+ (R10140, EC 1.1.1.335). Catalysed by UDP-N-acetyl-2-amino-2-deoxyglucuronate dehydrogenase: K3740_17735.
(3) UDP-2-acetamido-2-deoxy-alpha-D-ribo-hex-3-uluronate => UDP-2-acetamido-3-amino-2,3-dideoxy-alpha-D-glucuronate. UDP-2-acetamido-2-deoxy-alpha-D-ribo-hex-3-uluronate + L-Glutamate <=> UDP-2-acetamido-3-amino-2,3-dideoxy-alpha-D-glucuronate + 2-Oxoglutarate (R10141, EC 2.6.1.98). Catalysed by UDP-2-acetamido-2-deoxy-ribo-hexuluronate aminotransferase: K3740_17745.
(4) UDP-2-acetamido-3-amino-2,3-dideoxy-alpha-D-glucuronate => UDP-2,3-diacetamido-2,3-dideoxy-alpha-D-glucuronate. Reaction R10100. No gene is listed for this step.
(5) UDP-2,3-diacetamido-2,3-dideoxy-alpha-D-glucuronate <=> UDP-2,3-diacetamido-2,3-dideoxy-alpha-D-mannuronate (R09600, EC 5.1.3.23). Catalysed by UDP-GlcNAc3NAcA epimerase: wecB (K3740_17755).

[CMP-KDO biosynthesis, ribulose-5P => CMP-KDO (module M00063, partly present)]
(1) D-Ribulose 5-phosphate => D-Arabinose 5-phosphate. D-Arabinose 5-phosphate <=> D-Ribulose 5-phosphate (R01530, EC 5.3.1.13). Catalysed by arabinose-5-phosphate isomerase: K3740_19090.
(2) D-Arabinose 5-phosphate => 3-Deoxy-D-manno-octulosonate 8-phosphate. 3-Deoxy-D-manno-octulosonate 8-phosphate + Orthophosphate <=> Phosphoenolpyruvate + D-Arabinose 5-phosphate + H2O (R03254, EC 2.5.1.55). Catalysed by 2-dehydro-3-deoxyphosphooctonate aldolase (KDO 8-P synthase): kdsA (K3740_13170).
(3) 3-Deoxy-D-manno-octulosonate 8-phosphate => 3-Deoxy-D-manno-octulosonate. Reaction R03350. No gene is listed for this step.
(4) 3-Deoxy-D-manno-octulosonate => CMP-3-deoxy-D-manno-octulosonate. CTP + 3-Deoxy-D-manno-octulosonate <=> Diphosphate + CMP-3-deoxy-D-manno-octulosonate (R03351, EC 2.7.7.38). Catalysed by 3-deoxy-manno-octulosonate cytidylyltransferase (CMP-KDO synthetase): K3740_18405.

[UDP-MurNAc biosynthesis, anhMurNAc => UDP-MurNAc (module M00996, partly present)]
(1) 1,6-Anhydro-N-acetyl-beta-muramate => N-Acetylmuramic acid 6-phosphate. ATP + 1,6-Anhydro-N-acetyl-beta-muramate + H2O <=> ADP + N-Acetylmuramic acid 6-phosphate (R12755, EC 2.7.1.170). Catalysed by anhydro-N-acetylmuramic acid kinase: K3740_09930.
(2) N-Acetylmuramic acid 6-phosphate => N-Acetylmuramate. Reaction R11785. No gene is listed for this step.
(3) N-Acetylmuramate => N-Acetylmuramic acid alpha-1-phosphate. N-Acetylmuramate + ATP <=> N-Acetylmuramic acid alpha-1-phosphate + ADP (R11024, EC 2.7.1.221). Catalysed by N-acetylmuramate 1-kinase: K3740_18095.
(4) N-Acetylmuramic acid alpha-1-phosphate => UDP-N-acetylmuramate. N-Acetylmuramic acid alpha-1-phosphate + UTP <=> UDP-N-acetylmuramate + Diphosphate (R11025, EC 2.7.7.99). Catalysed by N-acetyl-alpha-D-muramate 1-phosphate uridylyltransferase: K3740_18100.

[UDP-Glc biosynthesis, Glc => UDP-Glc (module M00549, partly present)]
(1) alpha-D-Glucose => alpha-D-Glucose 6-phosphate. Reaction R01786 or R02189. No gene is listed for this step.
(2) alpha-D-Glucose 6-phosphate => D-Glucose 1-phosphate. D-Glucose 1-phosphate <=> alpha-D-Glucose 6-phosphate (R00959, EC 5.4.2.2). Catalysed by phosphomannomutase / phosphoglucomutase: K3740_13175.
(3) D-Glucose 1-phosphate => UDP-glucose. UTP + D-Glucose 1-phosphate <=> Diphosphate + UDP-glucose (R00289, EC 2.7.7.9). Catalysed by UTP--glucose-1-phosphate uridylyltransferase: galU (K3740_22270).

[Further reactions]
  UDP-N-acetyl-alpha-D-glucosamine => UDP-2-acetamido-2,6-dideoxy-beta-L-arabino-hexos-4-ulose. UDP-N-acetyl-alpha-D-glucosamine <=> UDP-2-acetamido-2,6-dideoxy-beta-L-arabino-hexos-4-ulose + H2O (R09697, EC 4.2.1.115). Catalysed by UDP-N-acetylglucosamine 4,6-dehydratase: pseB (K3740_12960).
  UDP-glucose <=> UDP-alpha-D-galactose (R00291, EC 5.1.3.2). Catalysed by UDP-glucose 4-epimerase: galE (K3740_18400), galE (K3740_21190).
  alpha-D-Glucose 6-phosphate <=> D-Fructose 6-phosphate (R13199, EC 5.3.1.9). Catalysed by glucose-6-phosphate isomerase: pgi (K3740_09295).
  N-Acetyl-D-glucosamine => N-Acetyl-alpha-D-glucosamine 1-phosphate. N-Acetyl-D-glucosamine + ATP <=> N-Acetyl-alpha-D-glucosamine 1-phosphate + ADP (R08968, EC 2.7.1.162, 2.7.1.-). Catalysed by N-acetylmuramate 1-kinase: K3740_18095.
  D-Fructose => D-Fructose 6-phosphate. ATP + D-Fructose <=> ADP + D-Fructose 6-phosphate (R00760, EC 2.7.1.4). Catalysed by fructokinase: K3740_22385.

[Modules complete in this genome]
  dTDP-L-Rha biosynthesis, Glc-1P => dTDP-L-Rha (M00793)
  UDP-GlcNAc biosynthesis, prokaryotes, Fru-6P => UDP-GlcNAc (M00909)
  UDP-MurNAc biosynthesis, Fru-6P => UDP-MurNAc (M00995)
  GDP-L-Fuc biosynthesis, GDP-Man => GDP-L-Fuc (M01016)
  UDP-GlcA/GalA biosynthesis, UDP-Glc => UDP-GlcA => UDP-GalA (M00999)
  GDP-Man biosynthesis, Fru-6P => GDP-Man (M01000)
